Pathway: Monobactam biosynthesis - Lactobacillus acidophilus NCFM
KEGG pathway lac00261
Organism: Lactobacillus acidophilus NCFM (Prokaryotes > Bacteria > Bacilli > Lactobacillus)
Genes are placed on KEGG's reference pathway by orthology. The organism may not use every step.
Class: Metabolism > Biosynthesis of other secondary metabolites

[Reactions]
- L-Aspartate => 4-Phospho-L-aspartate. ATP + L-Aspartate <=> ADP + 4-Phospho-L-aspartate (R00480, EC 2.7.2.4). Catalysed by aspartate kinase: LBA0850, LBA1215.
- Pyruvate + L-Aspartate 4-semialdehyde => (2S,4S)-4-Hydroxy-2,3,4,5-tetrahydrodipicolinate. L-Aspartate 4-semialdehyde + Pyruvate <=> (2S,4S)-4-Hydroxy-2,3,4,5-tetrahydrodipicolinate + H2O (R10147, EC 4.3.3.7). Catalysed by 4-hydroxy-tetrahydrodipicolinate synthase: LBA0854.
- (2S,4S)-4-Hydroxy-2,3,4,5-tetrahydrodipicolinate => 2,3,4,5-Tetrahydrodipicolinate. 2,3,4,5-Tetrahydrodipicolinate + NAD+ + H2O <=> (2S,4S)-4-Hydroxy-2,3,4,5-tetrahydrodipicolinate + NADH + H+ (R04198, EC 1.17.1.8). Catalysed by 4-hydroxy-tetrahydrodipicolinate reductase: dapB (LBA0855).
- (2S,4S)-4-Hydroxy-2,3,4,5-tetrahydrodipicolinate => 2,3,4,5-Tetrahydrodipicolinate. 2,3,4,5-Tetrahydrodipicolinate + NADP+ + H2O <=> (2S,4S)-4-Hydroxy-2,3,4,5-tetrahydrodipicolinate + NADPH + H+ (R04199, EC 1.17.1.8). Catalysed by 4-hydroxy-tetrahydrodipicolinate reductase: dapB.

[Other genes on the map]
- LBA0857: aspartate-semialdehyde dehydrogenase [K00133; EC 1.2.1.11]
